filtered-Reactions.tbl (DriesClose/Validation-PaRMMoSaHN): N-acetyl-D-galactosamine degradation
Organism: an organism or community that the file does not name
4 reactions and 5 genes.

1. N-Acetyl-D-glucosamine-6-phosphate amidohydrolase, EC 3.5.1.25, 3.5.1.80
   H2O + N-Acetyl-D-glucosamine 6-phosphate -> Acetate + D-Glucosamine phosphate  (cytosol)
   Genes: EABAIN_07180

2. N-Acetyl-D-galactosamine 6-phosphate amidohydrolase, EC 3.5.1.25, 3.5.1.80
   H2O + N-Acetyl-D-galactosamine 6-phosphate <-> Acetate + D-Galactosamine 6-phosphate  (cytosol)
   Genes: EABAIN_07180

3. ATP:D-tagatose-6-phosphate 1-phosphotransferase, EC 2.7.1.11
   ATP + D-Tagatose 6-phosphate -> H+ + ADP + D-Tagatose 1,6-biphosphate  (cytosol)
   Genes: EABAIN_05465 or EABAIN_07175 or EABAIN_12520

4. D-tagatose 1,6-bisphosphate D-glyceraldehyde-3-phosphate-lyase (glycerone-phosphate-forming), EC 4.1.2.40
   D-Tagatose 1,6-biphosphate <-> Glycerone-phosphate + Glyceraldehyde3-phosphate  (cytosol)
   Genes: EABAIN_10665